AGORA2 Staphylococcus aureus M0646: Cholesterol metabolism
Organism: Staphylococcus aureus M0646
6 reactions and 5 genes.

reaction | equation | compartment | EC | gene rule | PMID
DMATT: Dimethylallyltranstransferase | Dimethylallyl diphosphate + Isopentenyl diphosphate => Geranyl diphosphate + Diphosphate | cytosol | 2.5.1.1 | unknown gene and B709_RS17140 and unknown genes | -
GRTT: Geranyltranstransferase | Geranyl diphosphate + Isopentenyl diphosphate => Farnesyl diphosphate + Diphosphate | cytosol | 2.5.1.10 | unknown genes and B709_RS17140 and unknown gene | -
FRDPFT: farnesyl-diphosphate:farnesyl-diphosphate farnesyltransferase (4,4-diapophytoene forming) | 2 Farnesyl diphosphate => Dehydrosqualene + 2 Diphosphate | cytosol | - | B709_RS08565 | -
FRTT: Farnesyltranstransferase | Farnesyl diphosphate + Isopentenyl diphosphate => 2-trans,6-trans,10-trans-geranylgeranyl diphosphate(3-) + Diphosphate | cytosol | 2.5.1.29 | B709_RS16590 or B709_RS16600 | -
FT: Farnesyltranstransferase (Trans, Trans, Cis-Geranylgeranyl Diphosphate-Generating) | Farnesyl diphosphate + Isopentenyl diphosphate => Diphosphate + trans,trans,cis-Geranylgeranyl diphosphate | cytosol | 2.5.1.- | B709_RS15565 | -
r0488: (R)-Mevalonate:NADP+ Oxidoreductase (Coa Acylating) | CoA + (R)-mevalonate + 2 NADP+ <=> 2 H+ + Hydroxymethylglutaryl-CoA + 2 NADPH | cytosol | 1.1.1.34 | - | -

Genes: B709_RS17140, B709_RS08565, B709_RS16590, B709_RS16600, B709_RS15565